Cardiolipin Biosynthesis CL(18:1(9Z)/18:1(9Z)/20:0/20:4(8Z,11Z,14Z,17Z)) (SMP0084795, PW085813)

Organism: Caenorhabditis elegans
Category: Metabolic

Description
Cardiolipin (CL) is an important component of the inner mitochondrial membrane where it constitutes about 20% of the total lipid composition. It is essential for the optimal function of numerous enzymes that are involved in mitochondrial energy metabolism (Wikipedia). Cardiolipin biosynthesis occurs mainly in the mitochondria, but there also exists an alternative synthesis route for CDP-diacylglycerol that takes place in the endoplasmic reticulum. This second route may supplement this pathway. All membrane-localized enzymes are coloured dark green in the image. First, dihydroxyacetone phosphate (or glycerone phosphate) from glycolysis is used by the cytosolic enzyme glycerol-3-phosphate dehydrogenase [NAD(+)] to synthesize sn-glycerol 3-phosphate. Second, the mitochondrial outer membrane enzyme glycerol-3-phosphate acyltransferase esterifies an acyl-group to the sn-1 position of sn-glycerol 3-phosphate to form 1-acyl-sn-glycerol 3-phosphate (lysophosphatidic acid or LPA). Third, the enzyme 1-acyl-sn-glycerol-3-phosphate acyltransferase converts LPA into phosphatidic acid (PA or 1,2-diacyl-sn-glycerol 3-phosphate) by esterifying an acyl-group to the sn-2 position of the glycerol backbone. PA is then transferred to the inner mitochondrial membrane to continue cardiolipin synthesis. Fourth, magnesium-dependent phosphatidate cytidylyltransferase catalyzes the conversion of PA into CDP-diacylglycerol. Fifth, CDP-diacylglycerol--glycerol-3-phosphate 3-phosphatidyltransferase synthesizes phosphatidylglycerophosphate (PGP). Sixth, phosphatidylglycerophosphatase and protein-tyrosine phosphatase dephosphorylates PGP to form phosphatidylglycerol (PG). Last, cardiolipin synthase catalyzes the synthesis of cardiolipin by transferring a phosphatidyl group from a second CDP-diacylglycerol to PG.

Reactions and transport
1. NADH + Dihydroxyacetone phosphate + Hydrogen Ion => NAD + Glycerol 3-phosphate; catalysed by Glycerol-3-phosphate dehydrogenase [NAD(+)], cytoplasmic (gpdh-2)
2. Oleoyl-CoA + Glycerol 3-phosphate => Coenzyme A + LPA(18:1(9Z)/0:0); catalysed by Probable glycerol-3-phosphate acyltransferase, mitochondrial (acl-6)
3. LPA(18:1(9Z)/0:0) + Oleoyl-CoA => Coenzyme A + PA(18:1(9Z)/18:1(9Z)); catalysed by Putative 1-acyl-sn-glycerol-3-phosphate acyltransferase acl-1 (acl-1)
4. Transport: PA(18:1(9Z)/18:1(9Z)) [Mitochondrial Outer Membrane] => PA(18:1(9Z)/18:1(9Z)) [Mitochondrial Inner Membrane]
5. Cytidine triphosphate + PA(18:1(9Z)/18:1(9Z)) => CDP-DG(18:1(9Z)/18:1(9Z)) + Pyrophosphate; catalysed by Phosphatidate cytidylyltransferase (cdgs-1); EC 2.7.7.41
6. CDP-DG(18:1(9Z)/18:1(9Z)) + Glycerol 3-phosphate => Cytidine monophosphate + PGP(18:1(9Z)/18:1(9Z)); catalysed by CDP-diacylglycerol--glycerol-3-phosphate 3-phosphatidyltransferase (pgs-1); EC 2.7.8.5
7. Water + PGP(18:1(9Z)/18:1(9Z)) => PG(18:1(9Z)/18:1(9Z)) + Phosphate; catalysed by Uncharacterized protein (F13D11.3)
8. PG(18:1(9Z)/18:1(9Z)) + CDP-DG(20:0/20:4(8Z,11Z,14Z,17Z)) => Cytidine monophosphate + CL(18:1(9Z)/18:1(9Z)/20:0/20:4(8Z,11Z,14Z,17Z)); catalysed by Probable cardiolipin synthase (CMP-forming) (crls-1)

Linked pathways
Glycolysis via Dihydroxyacetone phosphate

Proteins
Probable glycerol-3-phosphate dehydrogenase 2 (gpdh-2, P34517); Probable cardiolipin synthase (CMP-forming) (crls-1, O01916); Uncharacterized protein (F13D11.3, Q19388); CDP-diacylglycerol--glycerol-3-phosphate 3-phosphatidyltransferase (pgs-1, Q9BL79); Phosphatidate cytidylyltransferase (cdgs-1, P53439); Putative 1-acyl-sn-glycerol-3-phosphate acyltransferase acl-1 (acl-1, Q93841); Probable glycerol-3-phosphate acyltransferase, mitochondrial (acl-6, Q22949)

Metabolites
CDP-DG(18:1(9Z)/18:1(9Z)); CDP-DG(20:0/20:4(8Z,11Z,14Z,17Z)); CL(18:1(9Z)/18:1(9Z)/20:0/20:4(8Z,11Z,14Z,17Z)); Coenzyme A; Cytidine monophosphate; Cytidine triphosphate; Dihydroxyacetone phosphate; Glycerol 3-phosphate; Hydrogen Ion; LPA(18:1(9Z)/0:0); NAD; NADH; Oleoyl-CoA; PA(18:1(9Z)/18:1(9Z)); PG(18:1(9Z)/18:1(9Z)); PGP(18:1(9Z)/18:1(9Z)); Phosphate; Pyrophosphate; Water